BL (cumbof/muODE): glyoxylate cycle
Organism: an organism or community that the file does not name
8 reactions and 2 genes.

1. acetyl-CoA:oxaloacetate C-acetyltransferase (thioester-hydrolysing), EC 2.3.3.3, 2.3.3.16, 2.3.3.1
   H2O + Acetyl-CoA + Oxaloacetate → H+ + CoA + Citrate  (cytosol)
   Genes: CP001095_1_593
   KEGG R00351; MetaNetX MNXR96920

2. citrate hydroxymutase, EC 4.2.1.3
   Citrate ⇌ Isocitrate  (cytosol)
   Genes: CP001095_1_932
   KEGG R01324; MetaNetX MNXR95384

3. isocitrate hydro-lyase (cis-aconitate-forming), EC 4.2.1.3
   Isocitrate ⇌ H2O + cis-Aconitate  (cytosol)
   Genes: CP001095_1_932
   KEGG R01900; MetaNetX MNXR95387

4. citrate hydro-lyase (cis-aconitate-forming), EC 4.2.1.3
   Citrate ⇌ H2O + cis-Aconitate  (cytosol)
   Genes: CP001095_1_932
   KEGG R01325; MetaNetX MNXR95386

5. isocitrate hydro-lyase (cis-aconitate-forming), EC 4.2.1.3
   D-threo-Isocitric acid ⇌ H2O + cis-Aconitate  (cytosol)
   Genes: CP001095_1_932

6. isocitrate hydro-lyase (cis-aconitate-forming), EC 4.2.1.3
   D-erythro-Isocitric acid ⇌ H2O + cis-Aconitate  (cytosol)
   Genes: CP001095_1_932

7. citrate hydroxymutase, EC 4.2.1.3
   Citrate ⇌ D-threo-Isocitric acid  (cytosol)
   Genes: CP001095_1_932

8. citrate hydroxymutase, EC 4.2.1.3
   Citrate ⇌ D-erythro-Isocitric acid  (cytosol)
   Genes: CP001095_1_932